One subsystem of L_lactis_310 (DriesClose/Validation-PaRMMoSaHN), a genome-scale metabolic model of an organism or community that the file does not name: 75 reactions and 9 genes.

1. Butanoate:CoA ligase (AMP-forming), EC 6.2.1.2, 6.2.1.3
   ATP + CoA + Butyrate => PPi + H+ + AMP + Butyryl-CoA  (cytosol)
   Genes: MAHDIM_04390

2. Palmitate:CoA ligase (AMP-forming), EC 6.2.1.2, 6.2.1.3
   ATP + CoA + Palmitate => PPi + H+ + AMP + Palmitoyl-CoA  (cytosol)
   Genes: MAHDIM_04390

3. FACOAL140(ISO), EC 6.2.1.2, 6.2.1.3
   ATP + CoA + fa1 => PPi + AMP + fa1coa  (cytosol)
   Genes: MAHDIM_04390

4. FACOAL150(anteiso), EC 6.2.1.2, 6.2.1.3
   ATP + CoA + fa4 => PPi + AMP + fa4coa  (cytosol)
   Genes: MAHDIM_04390

5. FACOAL150(ISO), EC 6.2.1.2, 6.2.1.3
   ATP + CoA + fa3 => PPi + AMP + fa3coa  (cytosol)
   Genes: MAHDIM_04390

6. FACOAL160(ISO), EC 6.2.1.2, 6.2.1.3
   ATP + CoA + fa6 => PPi + AMP + fa6coa  (cytosol)
   Genes: MAHDIM_04390

7. FACOAL170(anteiso), EC 6.2.1.2, 6.2.1.3
   ATP + CoA + fa12 => PPi + AMP + fa12coa  (cytosol)
   Genes: MAHDIM_04390

8. FACOAL170(ISO), EC 6.2.1.2, 6.2.1.3
   ATP + CoA + fa11 => PPi + AMP + fa11coa  (cytosol)
   Genes: MAHDIM_04390

9. (3R)-3-Hydroxybutanoyl-[acyl-carrier-protein] hydro-lyase, EC 4.2.1.59, 4.2.1.58, 4.2.1.60, 4.2.1.61
   (R)-3-Hydroxybutanoyl-[acyl-carrier protein] => H2O + But-2-enoyl-[acyl-carrier protein]  (cytosol)
   Genes: MAHDIM_03190 or MAHDIM_04635

10. 3-hydroxyacyl-[acyl-carrier-protein] dehydratase (n-C4:0), EC 4.2.1.59, 4.2.1.58, 4.2.1.60, 4.2.1.61
   (R)-3-Hydroxyacyl-[acyl-carrier protein] <=> H2O + But-2-enoyl-[acyl-carrier protein]  (cytosol)
   Genes: MAHDIM_03190 or MAHDIM_04635

11. (3R)-3-Hydroxybutanoyl-[acyl-carrier-protein] hydro-lyase, EC 4.2.1.59, 4.2.1.58, 4.2.1.60, 4.2.1.61
   D-3-Hydroxyhexanoyl-[acp] <=> H2O + (2E)-Hexenoyl-[acp]  (cytosol)
   Genes: MAHDIM_03190 or MAHDIM_04390 or MAHDIM_04635

12. Hexanoyl-[acyl-carrier protein]:oxoacyl- and enoyl-reducing and thioester-hydrolysing), EC 1.3.1.10, 1.3.1.104, 1.3.1.39
   H+ + NADPH + (2E)-Hexenoyl-[acp] => NADP + Hexanoyl-ACP  (cytosol)
   Genes: MAHDIM_03195 or MAHDIM_04390

13. hexanoyl-[acyl-carrier protein]:malonyl-[acyl-carrier-protein] C-acyltransferase (decarboxylating), EC 2.3.1.180
   H+ + Hexanoyl-ACP + Malonyl-acyl-carrierprotein- => CO2 + 3-oxooctanoyl-acp + ACP  (cytosol)
   Genes: MAHDIM_04390 or MAHDIM_04605 or MAHDIM_04625

14. (3R)-3-Hydroxypalmitoyl-[acyl-carrier-protein] hydro-lyase, EC 4.2.1.59, 4.2.1.58, 4.2.1.60, 4.2.1.61
   R-3-hydroxypalmitoyl-acyl-carrierprotein- <=> H2O + (2E)-Hexadecenoyl-[acp]  (cytosol)
   Genes: MAHDIM_03190 or MAHDIM_04390 or MAHDIM_04635

15. trans hexadecenoyl-[acp] reductase (NADPH, B-specific), EC 1.3.1.10, 1.3.1.104, 1.3.1.39
   H+ + NADPH + (2E)-Hexadecenoyl-[acp] <=> NADP + Palmitoyl-ACP  (cytosol)
   Genes: MAHDIM_03195

16. 3-oxoacyl-[acyl-carrier-protein] synthase (n-C18:0), EC 2.3.1.179, 2.3.1.41
   H+ + Malonyl-acyl-carrierprotein- + Palmitoyl-ACP => CO2 + ACP + 3-Oxooctadecanoyl-[acyl-carrier protein]  (cytosol)
   Genes: MAHDIM_04625

17. (3R)-3-Hydroxybutanoyl-[acyl-carrier-protein] hydro-lyase, EC 4.2.1.59, 4.2.1.58, 4.2.1.60, 4.2.1.61
   (R)-3-Hydroxydecanoyl-[acyl-carrier protein] <=> H2O + (2E)-Decenoyl-[acp]  (cytosol)
   Genes: MAHDIM_03190 or MAHDIM_04390 or MAHDIM_04635

18. (3R)-3-Hydroxybutanoyl-[acyl-carrier-protein] hydro-lyase, EC 4.2.1.59, 4.2.1.58, 4.2.1.60, 4.2.1.61
   (R)-3-Hydroxyoctanoyl-[acyl-carrier protein] => H2O + (2E)-Octenoyl-[acp]  (cytosol)
   Genes: MAHDIM_03190 or MAHDIM_04390 or MAHDIM_04635

19. Octanoyl-[acyl-carrier protein]:malonyl-CoA C-acyltransferase(decarboxylating, oxoacyl- and enoyl-reducing and thioester-hydrolysing), EC 1.3.1.10, 1.3.1.104, 1.3.1.39
   H+ + NADPH + (2E)-Octenoyl-[acp] => NADP + Octanoyl-ACP  (cytosol)
   Genes: MAHDIM_03195 or MAHDIM_04390

20. Octanoyl-[acyl-carrier protein]:malonyl-[acyl-carrier-protein] C-acyltransferase (decarboxylating), EC 2.3.1.180
   H+ + Octanoyl-ACP + Malonyl-acyl-carrierprotein- => CO2 + 3-oxodecanoyl-acp + ACP  (cytosol)
   Genes: MAHDIM_04390 or MAHDIM_04605 or MAHDIM_04625

21. fatty-acyl-ACP hydrolase, EC 3.1.2.14
   H2O + Octanoyl-ACP => H+ + ACP + octanoate  (cytosol)

22. octanoyl-CoA ligase, EC 6.2.1.2, 6.2.1.3
   ATP + CoA + octanoate => PPi + H+ + AMP + Octanoyl-CoA  (cytosol)
   Genes: MAHDIM_04390

23. (3R)-3-Hydroxypalmitoyl-[acyl-carrier-protein] hydro-lyase, EC 4.2.1.59, 4.2.1.58, 4.2.1.60, 4.2.1.61
   HMA <=> H2O + (2E)-Tetradecenoyl-[acp]  (cytosol)
   Genes: MAHDIM_03190 or MAHDIM_04390 or MAHDIM_04635

24. Tetradecanoyl-[acyl-carrier protein]:malonyl-[acyl-carrier-protein] C-acyltransferase (decarboxylating), EC 2.3.1.180
   H+ + Myristoyl-ACP + Malonyl-acyl-carrierprotein- => CO2 + 3-oxohexadecanoyl-acp + ACP  (cytosol)
   Genes: MAHDIM_04390 or MAHDIM_04605 or MAHDIM_04625

25. butyryl-[acyl-carrier protein]:malonyl-[acyl-carrier-protein] C-acyltransferase (decarboxylating), EC 2.3.1.180
   H+ + Butyryl-ACP + Malonyl-acyl-carrierprotein- => CO2 + 3-Oxohexanoyl-[acp] + ACP  (cytosol)
   Genes: MAHDIM_04390 or MAHDIM_04605 or MAHDIM_04625

26. Decanoyl-[acyl-carrier protein]:malonyl-[acyl-carrier-protein] C-acyltransferase (decarboxylating), EC 2.3.1.180
   H+ + Decanoyl-ACP + Malonyl-acyl-carrierprotein- => CO2 + 3-oxododecanoyl-acp + ACP  (cytosol)
   Genes: MAHDIM_04390 or MAHDIM_04605 or MAHDIM_04625

27. Dodecanoyl-[acyl-carrier protein]: malonyl-CoA C-acyltransferase(decarboxylating, oxoacyl- and enoyl-reducing and thioester-hydrolysing), EC 1.3.1.10, 1.3.1.104, 1.3.1.39
   H+ + NADPH + (2E)-Dodecenoyl-[acp] => NADP + Dodecanoyl-ACP  (cytosol)
   Genes: MAHDIM_03195 or MAHDIM_04390

28. dodecanoyl-[acyl-carrier-protein]:malonyl-[acyl-carrier-protein] C-acyltransferase (decarboxylating), EC 2.3.1.180
   H+ + Dodecanoyl-ACP + Malonyl-acyl-carrierprotein- => CO2 + 3-oxotetradecanoyl-acp + ACP  (cytosol)
   Genes: MAHDIM_04390 or MAHDIM_04605 or MAHDIM_04625

29. Dodecanoyl-[acyl-carrier-protein] hydrolase, EC 3.1.2.21
   H2O + Dodecanoyl-ACP => H+ + ACP + ddca  (cytosol)
   Genes: MAHDIM_00285 or MAHDIM_04885 or MAHDIM_05000

30. acyl-coenzyme A ligase, EC 6.2.1.2, 6.2.1.3
   ATP + CoA + ddca => PPi + H+ + AMP + Lauroyl-CoA  (cytosol)
   Genes: MAHDIM_04390

31. Acyl-[acyl-carrier protein]:NADP+ oxidoreductase (A-specific), EC 1.3.1.10, 1.3.1.104, 1.3.1.39
   H+ + NADPH + trans-2,3-Dehydroacyl-[acyl-carrier protein] => NADP + Acyl-[acyl-carrier protein]  (cytosol)
   Genes: MAHDIM_03195

32. (3R)-3-Hydroxypalmitoyl-[acyl-carrier protein] hydro-lyase, EC 4.2.1.59, 4.2.1.58, 4.2.1.60, 4.2.1.61
   R-3-hydroxypalmitoyl-acyl-carrierprotein- <=> H2O + 2-Hexadecenoyl-[acyl-carrier protein]  (cytosol)
   Genes: MAHDIM_03190 or MAHDIM_04635

33. 3-hydroxyacyl-[acyl-carrier-protein] dehydratase (n-C12:1), EC 4.2.1.59, 4.2.1.58, 4.2.1.60, 4.2.1.61
   (R)-3-hydroxy-cis-dodec-5-enoyl-[acyl-carrier protein] => H2O + trans-3-cis-5-dodecenoyl-[acyl-carrier protein]  (cytosol)
   Genes: MAHDIM_03190 or MAHDIM_04635

34. 3-hydroxyacyl-[acyl-carrier-protein] dehydratase (n-C14:1), EC 4.2.1.59, 4.2.1.58, 4.2.1.60, 4.2.1.61
   (R)-3-hydroxy-cis-myristol-7-eoyl-[acyl-carrier protein] => H2O + trans-3-cis-7-myristoleoyl-[acyl-carrier protein]  (cytosol)
   Genes: MAHDIM_03190 or MAHDIM_04635

35. 3-hydroxyacyl-[acyl-carrier-protein] dehydratase (n-C16:1), EC 4.2.1.59, 4.2.1.58, 4.2.1.60, 4.2.1.61
   (R)-3-hydroxy-cis-palm-9-eoyl-[acyl-carrier protein] => H2O + trans-3-cis-9-palmitoleoyl-[acyl-carrier protein]  (cytosol)
   Genes: MAHDIM_03190 or MAHDIM_04635

36. 3-hydroxyacyl-[acyl-carrier-protein] dehydratase (n-C18:0), EC 4.2.1.59, 4.2.1.58, 4.2.1.60, 4.2.1.61
   R-3-Hydroxyoctadecanoyl-acyl-carrierprotein- => H2O + trans-octadec-2-enoyl-[acyl-carrier protein]  (cytosol)
   Genes: MAHDIM_03190 or MAHDIM_04635

37. 3-hydroxyacyl-[acyl-carrier-protein] dehydratase (n-C18:1), EC 4.2.1.59, 4.2.1.58, 4.2.1.60, 4.2.1.61
   (R)-3-hydroxy-cis-vacc-11-enoyl-[acyl-carrier protein] => H2O + trans-3-cis-11-vacceoyl-[acyl-carrier protein]  (cytosol)
   Genes: MAHDIM_03190 or MAHDIM_04635

38. 3-oxoacyl-[acyl-carrier-protein] synthase (n-C12:1), EC 2.3.1.179, 2.3.1.41
   H+ + Malonyl-acyl-carrierprotein- + cis-dec-3-enoyl-[acyl-carrier protein] => CO2 + ACP + 3-oxo-cis-dodec-5-enoyl-[acyl-carrier protein]  (cytosol)
   Genes: MAHDIM_04625

39. 3-oxoacyl-[acyl-carrier-protein] synthase (n-C14:1), EC 2.3.1.179, 2.3.1.41
   H+ + Malonyl-acyl-carrierprotein- + cis-dodec-5-enoyl-[acyl-carrier protein] => CO2 + ACP + 3-oxo-cis-myristol-7-eoyl-[acyl-carrier protein]  (cytosol)
   Genes: MAHDIM_04625

40. 3-oxoacyl-[acyl-carrier-protein] synthase (n-C16:1), EC 2.3.1.179, 2.3.1.41
   H+ + Malonyl-acyl-carrierprotein- + Tetradecenoyl-ACP => CO2 + ACP + 3-oxo-cis-palm-9-eoyl-[acyl-carrier protein]  (cytosol)
   Genes: MAHDIM_04625

41. 3-oxoacyl-[acyl-carrier-protein] synthase (n-C18:1), EC 2.3.1.179, 2.3.1.41
   H+ + Malonyl-acyl-carrierprotein- + Hexadecenoyl-ACP => CO2 + ACP + 3-oxo-cis-vacc-11-enoyl-[acyl-carrier protein]  (cytosol)
   Genes: MAHDIM_04625

42. fatty-acyl-ACP hydrolase, EC 3.1.2.14
   H2O + Decanoyl-ACP => H+ + ACP + Decanoate  (cytosol)

43. fatty-acid--CoA ligase (decanoate), peroxisomal, EC 6.2.1.2, 6.2.1.3
   ATP + CoA + Decanoate => PPi + H+ + AMP + Decanoyl-CoA  (cytosol)
   Genes: MAHDIM_04390

44. fatty-acyl-ACP hydrolase, EC 3.1.2.14
   H2O + Myristoyl-ACP => H+ + ACP + Myristic acid  (cytosol)

45. acyl-coenzyme A ligase, EC 6.2.1.2, 6.2.1.3
   ATP + CoA + Myristic acid => PPi + H+ + AMP + Myristoyl-CoA  (cytosol)
   Genes: MAHDIM_04390

46. fatty-acid-CoA ligase (decanoate transport via vectoral Co-A coupling), EC 6.2.1.2, 6.2.1.3
   ATP [cytosol] + CoA [cytosol] + H+ [extracellular space] + Decanoate [extracellular space] => PPi [cytosol] + 2 H+ [cytosol] + AMP [cytosol] + Decanoyl-CoA [cytosol]
   Genes: MAHDIM_04390

47. fatty-acid-CoA ligase (dodecanoate transport via vectoral Co-A coupling), EC 6.2.1.2, 6.2.1.3
   ATP [cytosol] + CoA [cytosol] + H+ [extracellular space] + ddca [extracellular space] => PPi [cytosol] + 2 H+ [cytosol] + AMP [cytosol] + Lauroyl-CoA [cytosol]
   Genes: MAHDIM_04390

48. fatty-acid-CoA ligase (tetradecanoate transport via vectoral Co-A coupling), EC 6.2.1.2, 6.2.1.3
   ATP [cytosol] + CoA [cytosol] + H+ [extracellular space] + Myristic acid [extracellular space] => PPi [cytosol] + 2 H+ [cytosol] + AMP [cytosol] + Myristoyl-CoA [cytosol]
   Genes: MAHDIM_04390

49. fatty-acid-CoA ligase (tetradecenoate transport via vectoral Co-A coupling), EC 6.2.1.2, 6.2.1.3
   ATP [cytosol] + CoA [cytosol] + H+ [extracellular space] + tetradecenoate [extracellular space] => PPi [cytosol] + H+ [cytosol] + AMP [cytosol] + Tetradecenoyl-CoA [cytosol]
   Genes: MAHDIM_04390

50. fatty-acid-CoA ligase (hexadecanoate transport via vectoral Co-A coupling), EC 6.2.1.2, 6.2.1.3
   ATP [cytosol] + CoA [cytosol] + H+ [extracellular space] + Palmitate [extracellular space] => PPi [cytosol] + 2 H+ [cytosol] + AMP [cytosol] + Palmitoyl-CoA [cytosol]
   Genes: MAHDIM_04390

51. fatty-acid-CoA ligase (hexadecenoate transport via vectoral Co-A coupling), EC 6.2.1.2, 6.2.1.3
   ATP [cytosol] + CoA [cytosol] + H+ [extracellular space] + hexadecenoate [extracellular space] => PPi [cytosol] + H+ [cytosol] + AMP [cytosol] + Hexadecenoyl-CoA [cytosol]
   Genes: MAHDIM_04390

52. fatty-acid-CoA ligase (octadecanoate transport via vectoral Co-A coupling), EC 6.2.1.2, 6.2.1.3
   ATP [cytosol] + CoA [cytosol] + H+ [extracellular space] + ocdca [extracellular space] => PPi [cytosol] + 2 H+ [cytosol] + AMP [cytosol] + strcoa [cytosol]
   Genes: MAHDIM_04390

53. fatty-acid-CoA ligase (octadecenoate transport via vectoral Co-A coupling), EC 6.2.1.2, 6.2.1.3
   ATP [cytosol] + CoA [cytosol] + H+ [extracellular space] + octadecenoate [extracellular space] => PPi [cytosol] + H+ [cytosol] + AMP [cytosol] + Octadecenoyl-CoA [cytosol]
   Genes: MAHDIM_04390

54. fatty-acid-CoA ligase (hexanoate transport via vectoral Co-A coupling), EC 6.2.1.2, 6.2.1.3
   ATP [cytosol] + CoA [cytosol] + H+ [extracellular space] + Hexanoate [extracellular space] => PPi [cytosol] + 2 H+ [cytosol] + AMP [cytosol] + Hexanoyl-CoA [cytosol]
   Genes: MAHDIM_04390

55. fatty-acid-CoA ligase (octanoate transport via vectoral Co-A coupling), EC 6.2.1.2, 6.2.1.3
   ATP [cytosol] + CoA [cytosol] + H+ [extracellular space] + octanoate [extracellular space] => PPi [cytosol] + 2 H+ [cytosol] + AMP [cytosol] + Octanoyl-CoA [cytosol]
   Genes: MAHDIM_04390

56. fatty-acid--CoA ligase (octadecynoate), EC 6.2.1.2, 6.2.1.3
   ATP + CoA + octadecynoate => PPi + AMP + Octadecynoyl-CoA  (cytosol)
   Genes: MAHDIM_04390

57. fatty-acyl-ACP hydrolase, EC 3.1.2.14
   H2O + Octadecanoyl-ACP => H+ + ACP + ocdca  (cytosol)

58. acyl-coenzyme A ligase, EC 6.2.1.2, 6.2.1.3
   ATP + CoA + ocdca => PPi + H+ + AMP + strcoa  (cytosol)
   Genes: MAHDIM_04390

59. fatty-acid--CoA ligase (Iso-C16:1), EC 6.2.1.2, 6.2.1.3
   ATP + CoA + Fatty acid (Iso-C16:1) <=> PPi + H+ + AMP + Iso-C16:1 CoA  (cytosol)
   Genes: MAHDIM_04390

60. fatty-acid--CoA ligase (anteiso-C17:1), EC 6.2.1.2, 6.2.1.3
   ATP + CoA + Fatty acid (Anteiso-C17:1) <=> PPi + H+ + AMP + Anteiso-C17:1 CoA  (cytosol)
   Genes: MAHDIM_04390

61. fatty-acid--CoA ligase (Iso-C17:1), EC 6.2.1.2, 6.2.1.3
   ATP + CoA + Fatty acid (Iso-C17:1) <=> PPi + H+ + AMP + Iso-C17:1 CoA  (cytosol)
   Genes: MAHDIM_04390

62. fatty-acid--CoA ligase (Iso-C14:0), EC 6.2.1.2, 6.2.1.3
   ATP + CoA + fa1 => PPi + AMP + Iso-C14:0 CoA  (cytosol)
   Genes: MAHDIM_04390

63. fatty-acid--CoA ligase (anteiso-C15:0), EC 6.2.1.2, 6.2.1.3
   ATP + CoA + fa4 => PPi + AMP + Anteiso-C15:0 CoA  (cytosol)
   Genes: MAHDIM_04390

64. fatty-acid--CoA ligase (Iso-C15:0), EC 6.2.1.2, 6.2.1.3
   ATP + CoA + fa3 => PPi + AMP + Iso-C15:0 CoA  (cytosol)
   Genes: MAHDIM_04390

65. fatty-acid--CoA ligase (Iso-C16:0), EC 6.2.1.2, 6.2.1.3
   ATP + CoA + fa6 => PPi + AMP + Iso-C16:0 CoA  (cytosol)
   Genes: MAHDIM_04390

66. fatty-acid--CoA ligase (Iso-C17:0), EC 6.2.1.2, 6.2.1.3
   ATP + CoA + fa11 => PPi + AMP + Iso-C17:0 CoA  (cytosol)
   Genes: MAHDIM_04390

67. acyl coa transferase (c18:1(c9)), EC 6.2.1.2, 6.2.1.3
   ATP + CoA + Oleate => PPi + H+ + AMP + cis-octadec-9-enoyl-coa  (cytosol)
   Genes: MAHDIM_04390

68. b-ketoacyl synthetase (Iso-C14:0), EC 2.3.1.179, 2.3.1.41
   12 H+ + 8 NADPH + 4 Malonyl-acyl-carrierprotein- + Iso-C6:0 ACP => 4 H2O + 4 CO2 + 8 NADP + 4 ACP + Iso-C14:0 ACP  (cytosol)
   Genes: MAHDIM_04625

69. b-ketoacyl synthetase (Iso-C15:0), EC 2.3.1.179, 2.3.1.41
   12 H+ + 8 NADPH + 4 Malonyl-acyl-carrierprotein- + Iso-C7:0 ACP => 4 H2O + 4 CO2 + 8 NADP + 4 ACP + iso-C15:0 ACP  (cytosol)
   Genes: MAHDIM_04625

70. b-ketoacyl synthetase (C15:0), EC 2.3.1.179, 2.3.1.41
   15 H+ + 10 NADPH + 5 Malonyl-acyl-carrierprotein- + Fatty Acid (n-C5:0 ACP) => 5 H2O + 5 CO2 + 10 NADP + 5 ACP + pentadecanoyl-ACP (n-C15:0ACP)  (cytosol)
   Genes: MAHDIM_04625

71. b-ketoacyl synthetase (Iso-C16:0), EC 2.3.1.179, 2.3.1.41
   15 H+ + 10 NADPH + 5 Malonyl-acyl-carrierprotein- + Iso-C6:0 ACP => 5 H2O + 5 CO2 + 10 NADP + 5 ACP + Iso-C16:0 ACP  (cytosol)
   Genes: MAHDIM_04625

72. b-ketoacyl synthetase (C17:0), EC 2.3.1.179, 2.3.1.41
   18 H+ + 12 NADPH + 6 Malonyl-acyl-carrierprotein- + Fatty Acid (n-C5:0 ACP) => 6 H2O + 6 CO2 + 12 NADP + 6 ACP + heptadecanoyl-ACP (n-C17:0ACP)  (cytosol)
   Genes: MAHDIM_04625

73. MALONYL-ACPDECARBOX-RXN, EC 2.3.1.179, 2.3.1.41
   H+ + Malonyl-acyl-carrierprotein- => CO2 + Acetyl-ACP  (cytosol)
   Genes: MAHDIM_04625

74. Acyl-[acyl-carrier-protein]:malonyl-[acyl-carrier-protein] C-acyltransferase (decarboxylating), EC 2.3.1.180
   H+ + Malonyl-acyl-carrierprotein- + Acetyl-ACP => CO2 + Acetoacetyl-ACP + ACP  (cytosol)
   Genes: MAHDIM_04390 or MAHDIM_04605 or MAHDIM_04625

75. RXN-9548, EC 3.1.2.14
   H2O + Stearoyl-[acyl-carrier protein] => H+ + ACP + ocdca  (cytosol)

Genes: MAHDIM_04390, MAHDIM_03190, MAHDIM_04635, MAHDIM_04605, MAHDIM_04625, MAHDIM_03195, MAHDIM_00285, MAHDIM_04885, MAHDIM_05000

Subsystem: PWY-8279